# Cardiolipin Biosynthesis CL(i-15:0/17:0/i-21:0/24:0) (SMP0317854)

Organism: Mus musculus
Category: Metabolite Pathway / Metabolic

## Summary
Cardiolipin (CL) is an important component of the inner mitochondrial membrane where it constitutes about 20% of the total lipid composition. It is essential for the optimal function of numerous enzymes that are involved in mitochondrial energy metabolism (Wikipedia). Cardiolipin biosynthesis occurs mainly in the mitochondria, but there also exists an alternative synthesis route for CDP-diacylglycerol that takes place in the endoplasmic reticulum. This second route may supplement this pathway. All membrane-localized enzymes are coloured dark green in the image. First, dihydroxyacetone phosphate (or glycerone phosphate) from glycolysis is used by the cytosolic enzyme glycerol-3-phosphate dehydrogenase [NAD(+)] to synthesize sn-glycerol 3-phosphate. Second, the mitochondrial outer membrane enzyme glycerol-3-phosphate acyltransferase esterifies an acyl-group to the sn-1 position of sn-glycerol 3-phosphate to form 1-acyl-sn-glycerol 3-phosphate (lysophosphatidic acid or LPA). Third, the enzyme 1-acyl-sn-glycerol-3-phosphate acyltransferase converts LPA into phosphatidic acid (PA or 1,2-diacyl-sn-glycerol 3-phosphate) by esterifying an acyl-group to the sn-2 position of the glycerol backbone. PA is then transferred to the inner mitochondrial membrane to continue cardiolipin synthesis. Fourth, magnesium-dependent phosphatidate cytidylyltransferase catalyzes the conversion of PA into CDP-diacylglycerol. Fifth, CDP-diacylglycerol--glycerol-3-phosphate 3-phosphatidyltransferase synthesizes phosphatidylglycerophosphate (PGP). Sixth, phosphatidylglycerophosphatase and protein-tyrosine phosphatase dephosphorylates PGP to form phosphatidylglycerol (PG). Last, cardiolipin synthase catalyzes the synthesis of cardiolipin by transferring a phosphatidyl group from a second CDP-diacylglycerol to PG. It requires a divalent metal cation cofactor.

## Reactions among these elements
1. Dihydroxyacetone phosphate + NADH => Glycerol 3-phosphate + NAD; catalyst: Glycerol-3-phosphate dehydrogenase [NAD(+)], cytoplasmic (Gpd1)
2. Isopentadecanoyl-CoA + Glycerol 3-phosphate => Coenzyme A + LysoPA(i-15:0/0:0); catalyst: Glycerol-3-phosphate acyltransferase

## Proteins
Glycerol-3-phosphate dehydrogenase [NAD(+)], cytoplasmic (Gpd1, P13707); Glycerol-3-phosphate dehydrogenase [NAD(+)], cytoplasmic (Gpd1, Q5DTS5); 1-Acyl-sn-glycerol-3-phosphate acyltransferase epsilon (Agpat5, Q9D1E8); 1-acyl-sn-glycerol-3-phosphate acyltransferase epsilon (Agpat5, Q8CGN6); Phosphatidate cytidylyltransferase 2 (Cds2, Q99L43); Phosphatidate cytidylyltransferase 2 (Cds2, Q6NSU1); CDP-diacylglycerol--glycerol-3-phosphate 3-phosphatidyltransferase, mitochondrial (Pgs1, Q8BHF7); CDP-diacylglycerol--glycerol-3-phosphate 3-phosphatidyltransferase, mitochondrial (Pgs1, Q8R4R7); Phosphatidylglycerophosphatase and protein-tyrosine phosphatase 1 (Ptpmt1, Q66GT5); Phosphatidylglycerophosphatase and protein-tyrosine phosphatase 1 (Ptpmt1, Q9D622); Glycerol-3-phosphate acyltransferase; Cardiolipin synthase

## Genes in the diagram
Gpam, Crls1

## Metabolites
Coenzyme A; Cytidine monophosphate; Cytidine triphosphate; Dihydroxyacetone phosphate; Glycerol 3-phosphate; Heptadecanoyl-CoA; Hydrogen Ion; Isopentadecanoyl-CoA; LysoPA(i-15:0/0:0); NAD; NADH; PG(16:0/16:0); Phosphate; Pyrophosphate; Water

## References
PMID 3027100, PMID 3755721, PMID 3015943, PMID 1721057, PMID 16682971, PMID 16141072